Thiamine metabolism in Ramlibacter tataouinensis (strain ATCC BAA-407 / DSM 14655 / LMG 21543 / TTB310)
Subsystem of Path2Models BMID000000141592, a genome-scale metabolic model of Ramlibacter tataouinensis (strain ATCC BAA-407 / DSM 14655 / LMG 21543 / TTB310). It holds 9 reactions and 12 genes.
The model assigns no subsystems; reactions are grouped by the KEGG pathway of their KEGG reaction, so a group may be only a fragment of its pathway. Arrows are two-way because the pipeline did not curate directions.

- 2-iminoacetate ⇌ glycine in the intracellular. glycine oxidase (EC 1.4.3.19), encoded by Rta_22690.
- L-cysteine zwitterion + [Enzyme]-cysteine ⇌ L-alanine zwitterion + [Enzyme]-S-sulfanylcysteine in the intracellular. L-cysteine:[ThiI] sulfurtransferase (EC 2.8.1.7), encoded by Rta_18360.
- 2-Methyl-4-amino-5-hydroxymethylpyrimidine diphosphate + ADP ⇌ ATP + 4-amino-2-methyl-5-phosphonatomethylpyrimidine(2-) in the intracellular. ATP:4-amino-2-methyl-5-phosphomethylpyrimidine phosphotransferase (EC 2.7.4.7), encoded by Rta_22770 or Rta_34180 or MetaCyc_GHCU_2342_MONOMER or MetaCyc_GHCU_3510_MONOMER.
- H(+) + ADP + 4-amino-2-methyl-5-phosphonatomethylpyrimidine(2-) ⇌ ATP + 4-amino-5-hydroxymethyl-2-methylpyrimidine in the intracellular. ATP:4-amino-5-hydroxymethyl-2-methylpyrimidine 5-phosphotransferase (EC 2.7.1.49), encoded by Rta_22770 or Rta_34180 or MetaCyc_GHCU_2342_MONOMER.
- H(+) + 2-Methyl-4-amino-5-hydroxymethylpyrimidine diphosphate + 4-methyl-5-(2-phosphonatooxyethyl)thiazole(2-) ⇌ diphosphate(3-) + thiamine(1+) monophosphate(2-) in the intracellular. 2-methyl-4-amino-5-hydroxymethylpyrimidine-diphosphate:4-methyl-5-(2-phosphoethyl)-thiazole 2-methyl-4-aminopyridine-5-methenyltransferase (EC 2.5.1.3), encoded by Rta_22700 or MetaCyc_GHCU_2335_MONOMER.
- ATP + thiamine(1+) monophosphate(2-) ⇌ ADP + Thiamine diphosphate in the intracellular. ATP:thiamin-phosphate phosphotransferase (EC 2.7.4.16), encoded by Rta_35980 or MetaCyc_GHCU_3698_MONOMER.
- H2O + Thiamine diphosphate ⇌ H(+) + thiamine(1+) monophosphate(2-) + phosphate in the intracellular. Thiamin diphosphate phosphohydrolase (EC 3.6.1.15), encoded by Rta_35980.
- H(+) + pyruvate + D-glyceraldehyde 3-phosphate ⇌ CO(2) + 1-deoxy-D-xylulose 5-phosphate(2-) in the intracellular. 1-Deoxy-D-xylulose-5-phosphate pyruvate-lyase (carboxylating) (EC 2.2.1.7), encoded by Rta_13100 or MetaCyc_GHCU_1351_MONOMER.
- H(+) + ADP + 4-methyl-5-(2-phosphonatooxyethyl)thiazole(2-) ⇌ ATP + 5-(2-hydroxyethyl)-4-methylthiazole in the intracellular. ATP:4-methyl-5-(2-hydroxyethyl)-thiazole 2-phosphotransferase (EC 2.7.1.50), encoded by MetaCyc_GHCU_2335_MONOMER.

Genes: Rta_35980, MetaCyc_GHCU_3698_MONOMER, Rta_22690, Rta_18360, Rta_22770, Rta_34180, MetaCyc_GHCU_2342_MONOMER, MetaCyc_GHCU_3510_MONOMER, Rta_22700, MetaCyc_GHCU_2335_MONOMER, Rta_13100, MetaCyc_GHCU_1351_MONOMER